One subsystem of bin81.mdl (vicru93/Community-scale-metabolic-modelling-in-AD), a genome-scale metabolic model of an organism or community that the file does not name: 3 reactions and 2 genes.
The model file names no subsystems; reactions are grouped by the subsystem or pathway that their identifiers have in BiGG, VMH, KEGG or MetaCyc, so a group may be only a fragment of its pathway.

1. acyl-[acyl-carrier-protein] synthetase  (n-C16:1), EC 6.2.1.20
   ATP + ACP + hexadecenoate => PPi + AMP + 2 H+ + Hexadecenoyl-ACP  (cytosol)
   Genes: bin81.fa_assembly.RAST.CDS.215_mRNA and bin81.fa_assembly.RAST.CDS.215

2. laurate-[acyl-carrier-protein] ligase, EC 6.2.1.20
   ATP + ddca + ACP => PPi + AMP + H+ + Dodecanoyl-ACP  (cytosol)
   Genes: bin81.fa_assembly.RAST.CDS.215_mRNA and bin81.fa_assembly.RAST.CDS.215

3. acyl-[acyl-carrier-protein] synthetase  (n-C14:1), EC 6.2.1.20
   ATP + ACP + tetradecenoate => PPi + AMP + 2 H+ + Tetradecenoyl-ACP  (cytosol)
   Genes: bin81.fa_assembly.RAST.CDS.215_mRNA and bin81.fa_assembly.RAST.CDS.215

Genes: bin81.fa_assembly.RAST.CDS.215_mRNA, bin81.fa_assembly.RAST.CDS.215

Subsystem: Cell Envelope Biosynthesis